A KEGG organism pathway
Organism: Staphylococcus aureus subsp. aureus NCTC8325 (Prokaryotes > Bacteria > Bacilli > Staphylococcus)
Projected from a reference pathway through KEGG orthologs, so not all of it need apply to this organism.

## Reactions
* Ascorbate => L-Ascorbate 6-phosphate. Protein N(pi)-phospho-L-histidine + Ascorbate <=> Protein histidine + L-Ascorbate 6-phosphate (R07671, EC 2.7.1.194). Catalysed by ascorbate PTS system EIIA or EIIAB component: SAOUHSC_00312; ascorbate PTS system EIIB component: SAOUHSC_00311; ascorbate PTS system EIIC component: ulaA (SAOUHSC_00310).
* D-Glucuronolactone <=> D-Glucarate. D-Glucuronolactone + NAD+ + 2 H2O <=> D-Glucarate + NADH + H+ (R02957, EC 1.2.1.3). Catalysed by aldehyde dehydrogenase (NAD+): SAOUHSC_00132, SAOUHSC_02363.
* 2,5-Dioxopentanoate <=> 2-Oxoglutarate. 2,5-Dioxopentanoate + NADP+ + H2O <=> 2-Oxoglutarate + NADPH + H+ (R00264, EC 1.2.1.3). Catalysed by aldehyde dehydrogenase (NAD+): SAOUHSC_00132, SAOUHSC_02363.

## Compounds on the reference map, across all species
Pyruvate; 2-Oxoglutarate; UDP-glucose; Ascorbate; GDP-mannose; myo-Inositol; UDP-glucuronate; D-Glucuronate; D-Arabinose; D-Xylulose 5-phosphate; L-Arabinose; D-Galacturonate; 2,5-Dioxopentanoate; L-Arabinonate; D-Tagaturonate; UDP-D-galacturonate; 3-Dehydro-L-gulonate; D-Arabinono-1,4-lactone; 5-Dehydro-4-deoxy-D-glucarate; 2-Dehydro-3-deoxy-L-arabinonate; L-Gulonate; D-Glucarate; D-Arabinonate; D-Galactarate; L-Gulono-1,4-lactone; Monodehydroascorbate; L-Ribulose 5-phosphate; L-Arabinono-1,4-lactone; L-Galactono-1,4-lactone; 2-Hydroxy-3-oxopropanoate; Threonate; L-Galactose; GDP-L-galactose; D-Glucuronolactone; beta-D-Glucuronoside; 3-Dehydro-L-threonate; L-xylo-Hexulonolactone; L-Xylulose 5-phosphate; 2-Dehydro-3-deoxy-D-xylonate; 2-Dehydro-3-deoxy-D-glucarate; 1-Phospho-alpha-D-galacturonate; (4R,5S)-4,5,6-Trihydroxy-2,3-dioxohexanoate; D-Glucuronate 1-phosphate; L-Xylonate; L-Lyxonate; Dehydroascorbate; Dehydro-D-arabinono-1,4-lactone; 3-Dehydro-L-gulonate 6-phosphate; L-Gulose; L-Gulose 1-phosphate; GDP-L-gulose; beta-L-Galactose 1-phosphate; L-Galactonate; L-Ascorbate 6-phosphate; D-Galactaro-1,5-lactone; D-Galactaro-1,4-lactone; L-Galactono-1,5-lactone

The pathway described above: Ascorbate and aldarate metabolism - Staphylococcus aureus subsp. aureus NCTC8325
KEGG pathway sao00053
Class: Metabolism > Carbohydrate metabolism

## Related pathways
* Citrate cycle (TCA cycle); Pentose and glucuronate interconversions; Fructose and mannose metabolism; Amino sugar and nucleotide sugar metabolism; Glyoxylate and dicarboxylate metabolism
